gaz_fluxes_update (AzizBenA/iABA974_SoF1_GEM): Terpenoid backbone biosynthesis
Organism: an organism or community that the file does not name
3 reactions and 2 genes.
The model file names no subsystems; reactions are grouped by the subsystem or pathway that their identifiers have in BiGG, VMH, KEGG or MetaCyc, so a group may be only a fragment of its pathway.

1. Hydroxymethylglutaryl-CoA lyase (HMGL), EC 4.1.3.4
   Hydroxymethylglutaryl CoA -> Acetoacetate + Acetyl-CoA  (cytosol)
   Genes: AAFOLC_02845
   MetaNetX MNXR100662

2. MECDPDH4E
   2-C-methyl-D-erythritol 2,4-cyclodiphosphate + Reduced ferredoxin + H+ <-> Oxidized ferredoxin + 1-hydroxy-2-methyl-2-(E)-butenyl 4-diphosphate + H2O  (cytosol)
   Genes: AAFOLC_03380

3. 2C-methyl-D-erythritol 2,4 cyclodiphosphate dehydratase (MECDPDH_syn)
   2-C-methyl-D-erythritol 2,4-cyclodiphosphate + NADPH -> 1-hydroxy-2-methyl-2-(E)-butenyl 4-diphosphate + H2O + NADP+  (cytosol)
   Genes: AAFOLC_03380
   MetaNetX MNXR101451